Path2Models BMID000000140305: genome-scale metabolic model of Prochlorococcus marinus (strain MIT 9312)
Generated automatically from KEGG and MetaCyc with the SuBliMinaL Toolbox for the Path2Models project (PMID 24180668). The file also holds 844 placeholder transport steps without genes, one for each metabolite, which are not listed.

The model has 796 reactions, 1630 metabolites and 432 genes. Metabolites by compartment: intracellular 799, extracellular 798, biomass 33.
The model assigns no subsystems; reactions are grouped by the KEGG pathway of their KEGG reaction, so a group may be only a fragment of its pathway. Arrows are two-way because the pipeline did not curate directions.

Subsystems (reactions, genes):
- Purine metabolism: 66, 50
- Porphyrin and chlorophyll metabolism: 61, 45
- Pyrimidine metabolism: 60, 37
- Fatty acid biosynthesis: 44, 12
- Arginine and proline metabolism: 36, 25
- Glycolysis / Gluconeogenesis: 34, 25
- Amino sugar and nucleotide sugar metabolism: 29, 24
- Phenylalanine, tyrosine and tryptophan biosynthesis: 29, 18
- Cysteine and methionine metabolism: 28, 18
- Pyruvate metabolism: 25, 23
- Carotenoid biosynthesis: 25, 7
- Alanine, aspartate and glutamate metabolism: 24, 16
- Valine, leucine and isoleucine biosynthesis: 24, 10
- Glycine, serine and threonine metabolism: 22, 18
- Aminoacyl-tRNA biosynthesis: 22, 24
- Citrate cycle (TCA cycle): 21, 14
- Pentose phosphate pathway: 20, 15
- Carbon fixation in photosynthetic organisms: 18, 15
- Reactions with no subsystem: 18, 26
- Ubiquinone and other terpenoid-quinone biosynthesis: 17, 12
- Terpenoid backbone biosynthesis: 17, 11
- Biotin metabolism: 17, 12
- Starch and sucrose metabolism: 16, 14
- Pantothenate and CoA biosynthesis: 16, 11
- Folate biosynthesis: 16, 10
- Carbon fixation pathways in prokaryotes: 15, 22
- One carbon pool by folate: 15, 10
- Methane metabolism: 14, 19
- Glyoxylate and dicarboxylate metabolism: 14, 15
- Peptidoglycan biosynthesis: 14, 10
- Sulfur metabolism: 13, 11
- Glycerolipid metabolism: 13, 10
- Nicotinate and nicotinamide metabolism: 13, 11
- Fructose and mannose metabolism: 12, 9
- Glutathione metabolism: 12, 12
- Lysine biosynthesis: 12, 10
- Valine, leucine and isoleucine degradation: 11, 8
- Histidine metabolism: 11, 11
- Selenocompound metabolism: 10, 9
- Thiamine metabolism: 10, 10
- Riboflavin metabolism: 9, 6
- Biosynthesis of unsaturated fatty acids: 8, 6
- Nitrogen metabolism: 8, 5
- Lipopolysaccharide biosynthesis: 7, 6
- Glycerophospholipid metabolism: 7, 6
- Chlorocyclohexane and chlorobenzene degradation: 6, 1
- D-Glutamine and D-glutamate metabolism: 6, 5
- Lipoic acid metabolism: 6, 4
- Inositol phosphate metabolism: 4, 3
- Galactose metabolism: 4, 4
- C5-Branched dibasic acid metabolism: 4, 5
- Butanoate metabolism: 4, 9
- beta-Alanine metabolism: 4, 3
- Phenylalanine metabolism: 4, 2
- Propanoate metabolism: 4, 6
- Pentose and glucuronate interconversions: 3, 3
- Ascorbate and aldarate metabolism: 3, 2
- Cyanoamino acid metabolism: 3, 4
- Glucosinolate biosynthesis: 3, 1
- Tyrosine metabolism: 3, 2
- Tryptophan metabolism: 3, 1
- Streptomycin biosynthesis: 3, 4
- Chloroalkane and chloroalkene degradation: 3, 1
- Vitamin B6 metabolism: 3, 3
- Fatty acid degradation: 2, 2
- Lysine degradation: 2, 3
- Isoquinoline alkaloid biosynthesis: 2, 2
- Tropane, piperidine and pyridine alkaloid biosynthesis: 2, 2
- Fluorobenzoate degradation: 2, 1
- D-Alanine metabolism: 2, 2
- Arachidonic acid metabolism: 2, 1
- Toluene degradation: 2, 1
- Taurine and hypotaurine metabolism: 2, 2
- Biosynthesis of siderophore group nonribosomal peptides: 1, 1
- Atrazine degradation: 1, 3
- Novobiocin biosynthesis: 1, 2
- Benzoxazinoid biosynthesis: 1, 1
- Butirosin and neomycin biosynthesis: 1, 1
- Tetracycline biosynthesis: 1, 4
- Aflatoxin biosynthesis: 1, 4
- Fatty acid elongation: 1, 1
- Zeatin biosynthesis: 1, 1
- Biosynthesis of ansamycins: 1, 1
- Limonene and pinene degradation: 1, 1

Biomass reaction BIOMASS_REACTION: glycine + L-tyrosine zwitterion + L-aspartate(1-) + L-lysinium(1+) + L-threonine zwitterion + L-isoleucine zwitterion + L-leucine zwitterion + L-valine zwitterion + L-argininium(1+) + L-asparagine zwitterion + glutamate(1-) + L-glutamine zwitterion + L-proline + L-histidine zwitterion + L-alanine zwitterion + L-serine + L-cysteine zwitterion + L-methionine zwitterion + L-phenylalanine + L-tryptophan zwitterion + AMP + GMP(3-) + CMP + UMP(2-) + dAMP + dGMP(2-) + dCMP(2-) + dTMP + glycogen + ATP => ADP + phosphate + biomass